Vitamin B12 metabolism in Enterococcus faecium UAA714
Subsystem of AGORA2 Enterococcus faecium UAA714, a genome-scale metabolic model of Enterococcus faecium UAA714, version 2.01. It holds 6 reactions.

1. Cobinamide adenyltransferase, EC 2.5.1.17
   ATP + Cobinamide + H+ <-> Adenosyl cobinamide + triphosphate(5-)  (cytosol)

2. Adenosyl cobinamide kinase, EC 2.7.1.156
   Adenosyl cobinamide + ATP -> Adenosyl cobinamide phosphate + ADP + H+  (cytosol)

3. Adenosyl cobinamide phosphate guanyltransferase, EC 2.7.1.156
   Adenosyl cobinamide phosphate + GTP + H+ -> Adenosine-GDP-cobinamide + Diphosphate  (cytosol)

4. Adenosylcobalamin 5-phosphate synthase, EC 3.1.3.73
   Adenosine-GDP-cobinamide + N1-(alpha-D-ribosyl)-5,6-dimethylbenzimidazole -> Adenosylcobalamin + GMP + H+  (cytosol)

5. Oxygen Independent coproporphyrinogen-III oxidase, EC 1.3.99.22
   2 S-Adenosyl-L-methionine + Coproporphyrinogen III -> 2 CO2 + 2 5-Deoxyadenosine + 2 L-methionine + Protoporphyrinogen IX  (cytosol)

6. alpha-ribazole 5-phosphate phosphatase, EC 3.1.3.-
   N1-(5-Phospho-alpha-D-ribosyl)-5,6-dimethylbenzimidazole + H2O -> phosphate + N1-(alpha-D-ribosyl)-5,6-dimethylbenzimidazole  (cytosol)